Methane metabolism in Lachnospira pectinoschiza
Subsystem of 28052.0 (lanl/friendlyNets), a genome-scale metabolic model of Lachnospira pectinoschiza. It holds 3 reactions and 3 genes.
The model file names no subsystems; reactions are grouped by the subsystem or pathway that their identifiers have in BiGG, VMH, KEGG or MetaCyc, so a group may be only a fragment of its pathway.

1. ATP:D-fructose-6-phosphate 1-phosphotransferase, EC 2.7.1.11
   D-fructose-6-phosphate + ATP => D-fructose-1,6-bisphosphate + ADP + H+  (cytosol)
   Genes: WP_055306486.1 or WP_022501315.1

2. D-fructose-1,6-bisphosphate D-glyceraldehyde-3-phosphate-lyase (glycerone-phosphate-forming), EC 4.1.2.13
   D-fructose-1,6-bisphosphate <=> Glycerone-phosphate + Glyceraldehyde3-phosphate  (cytosol)
   Genes: WP_055307106.1

3. S-(hydroxymethyl)glutathione synthase, EC 4.4.1.22
   Formaldehyde + GSH <=> S-(Hydroxymethyl)glutathione  (cytosol)